One subsystem of SRR9275155.asm1 (Gibbons-Lab/2021_microbiome_course_data), a genome-scale metabolic model of an organism or community that the file does not name: 12 reactions and 9 genes.
The model file names no subsystems; reactions are grouped by the subsystem or pathway that their identifiers have in BiGG, VMH, KEGG or MetaCyc, so a group may be only a fragment of its pathway.

1. Agmatine deaminase, EC 3.5.3.12
   Agmatine + H2O -> N-Carbamoylputrescine + Ammonium  (cytosol)
   Genes: k141_35_20

2. N-carbamoylputrescine amidohydrolase
   N-Carbamoylputrescine + 2 H2O + H+ -> Bicarbonate + Ammonium + Putrescine  (cytosol)
   Genes: k141_35_19

3. Allantoinase, EC 3.5.2.5
   Allantoin + H2O -> Allantoate + H+  (cytosol)
   Genes: k141_154_12

4. Glycine cleavage system, cytosol, EC 1.4.4.2, 1.8.1.4, 2.1.2.10
   CO2 + 5,10-Methylenetetrahydrofolate + Nicotinamide adenine dinucleotide - reduced + Ammonium -> Glycine + Nicotinamide adenine dinucleotide + 5,6,7,8-Tetrahydrofolate  (cytosol)
   Genes: k141_153_66

5. NADH:flavorubredoxin oxidoreductase, EC 1.7.1.14
   H+ + Nicotinamide adenine dinucleotide - reduced + 2 Nitric oxide -> H2O + Nitrous oxide + Nicotinamide adenine dinucleotide  (cytosol)
   Genes: k141_149_70

6. Nitrous oxide reductase (nadh), EC 1.7.99.6
   H+ + Nitrous oxide + Nicotinamide adenine dinucleotide - reduced -> H2O + Nitrogen + Nicotinamide adenine dinucleotide  (cytosol)
   Genes: k141_135_26

7. Nitrite Reductase (NADPH), EC 1.7.1.4
   5 H+ + 3 Nicotinamide adenine dinucleotide phosphate - reduced + Nitrite -> 2 H2O + 3 Nicotinamide adenine dinucleotide phosphate + Ammonium  (cytosol)
   Genes: k141_123_74

8. Nitrite reductase (NADH)
   4 H+ + 3 Nicotinamide adenine dinucleotide - reduced + Nitrite -> H2O + 3 Nicotinamide adenine dinucleotide + Ammonium hydroxide  (cytosol)
   Genes: k141_123_74

9. Nitrite reductase (NADPH), EC 1.7.1.4
   4 H+ + 3 Nicotinamide adenine dinucleotide phosphate - reduced + Nitrite -> H2O + 3 Nicotinamide adenine dinucleotide phosphate + Ammonium hydroxide  (cytosol)
   Genes: k141_123_74

10. Ureidoglycolate hydrolase, EC 3.5.1.116, 3.5.3.19
   H2O + 2 H+ + (-)-Ureidoglycolate -> CO2 + Glyoxylate + 2 Ammonium  (cytosol)

11. Glutamate dehydrogenase (NAD), EC 1.4.1.2, 1.4.1.3, 1.4.1.4
   L-Glutamate + H2O + Nicotinamide adenine dinucleotide <-> 2-Oxoglutarate + 2 H+ + Nicotinamide adenine dinucleotide - reduced + Ammonia  (cytosol)
   Genes: k141_46_1

12. L-glutamate ferredoxin oxidoreductase, EC 1.4.7.1
   2-Oxoglutarate + 2 Reduced ferredoxin + L-Glutamine + 2 H+ -> 2 Oxidized ferredoxin + 2 L-Glutamate  (cytosol)
   Genes: k141_38_12

Genes: k141_35_20, k141_154_12, k141_35_19, k141_46_1, k141_38_12, k141_153_66, k141_135_26, k141_149_70, k141_123_74

Subsystem: Nitrogen metabolism